One subsystem of Stanieria-Cyanosphaera (paromita98/RECONSTRUCTION-OF-GENOME-SCALE-METABOLIC-MODEL), a genome-scale metabolic model of Stanieria cyanosphaera: 7 reactions and 1 gene.

- D-glucose-6-phosphate <-> D-fructose-6-phosphate in the cytosol. D-glucose-6-phosphate aldose-ketose-isomerase (EC 5.3.1.9), encoded by NC_019748_1_2183164_2184684.
- UDP-glucose + D-fructose-6-phosphate -> UDP + 6-Phosphosucrose in the cytosol. UDPglucose:D-fructose-6-phosphate 2-alpha-D-glucosyltransferase (EC 2.4.1.14), no gene assigned.
- H2O + 6-Phosphosucrose -> Phosphate + Sucrose in the cytosol. sucrose-6F-phosphate phosphohydrolase (EC 3.1.3.24), no gene assigned.
- UDP-glucose + 6-O-phosphonato-beta-D-fructofuranose <-> UDP + 6-Phosphosucrose in the cytosol. UDP-glucose:D-fructose-6-phosphate 2-alpha-D-glucosyltransferase (EC 2.4.1.14), no gene assigned.
- beta-D-Glucose 6-phosphate <-> D-fructose-6-phosphate in the cytosol. beta-D-Glucose 6-phosphate ketol-isomerase (EC 5.3.1.9), encoded by NC_019748_1_2183164_2184684.
- D-glucose-6-phosphate <-> beta-D-Glucose 6-phosphate in the cytosol. alpha-D-Glucose 6-phosphate ketol-isomerase (EC 5.3.1.9), encoded by NC_019748_1_2183164_2184684.
- 6-O-phosphonato-alpha-D-glucopyranose <-> 6-O-phosphonato-beta-D-fructofuranose in the cytosol. alpha-D-Glucose 6-phosphate ketol-isomerase (EC 5.3.1.9), encoded by NC_019748_1_2183164_2184684.

Subsystem: sucrose biosynthesis III